Pathway: Biosynthesis of cofactors - Pedobacter sp. WC2423
KEGG pathway pedo01240
Organism: Pedobacter sp. WC2423 (Prokaryotes > Bacteria > Bacteroidota > Pedobacter)
Derived from the reference map by orthology, which does not show that the pathway is active here.
Only part of this genome's gene assignments is listed here.
Class: Pathway map

[Heme biosynthesis, plants and bacteria, glutamate => heme (module M00121, complete in this genome)]
1. L-Glutamate => L-Glutamyl-tRNA(Glu). tRNA(Glu) + L-Glutamate + ATP <=> L-Glutamyl-tRNA(Glu) + Diphosphate + AMP (R05578, EC 6.1.1.17). Catalysed by glutamyl-tRNA synthetase: gltX (AB3G38_16590).
2. L-Glutamyl-tRNA(Glu) => (S)-4-Amino-5-oxopentanoate. L-Glutamyl-tRNA(Glu) + NADPH + H+ <=> (S)-4-Amino-5-oxopentanoate + tRNA(Glu) + NADP+ (R04109, EC 1.2.1.70). Catalysed by glutamyl-tRNA reductase: hemA (AB3G38_12880).
3. (S)-4-Amino-5-oxopentanoate => 5-Aminolevulinate. 5-Aminolevulinate <=> (S)-4-Amino-5-oxopentanoate (R02272, EC 5.4.3.8). Catalysed by glutamate-1-semialdehyde 2,1-aminomutase: hemL (AB3G38_12865).
4. 5-Aminolevulinate => Porphobilinogen. 2 5-Aminolevulinate <=> Porphobilinogen + 2 H2O (R00036, EC 4.2.1.24). Catalysed by porphobilinogen synthase: hemB (AB3G38_12870).
5. Porphobilinogen => Hydroxymethylbilane. 4 Porphobilinogen + H2O <=> Hydroxymethylbilane + 4 Ammonia (R00084, EC 2.5.1.61). Catalysed by hydroxymethylbilane synthase: hemC (AB3G38_12875).
6. Hydroxymethylbilane => Uroporphyrinogen III. Reaction R03165.
7. Uroporphyrinogen III => Coproporphyrinogen III. Uroporphyrinogen III <=> Coproporphyrinogen III + 4 CO2 (R03197, EC 4.1.1.37). Catalysed by uroporphyrinogen decarboxylase: hemE (AB3G38_12845).
8. Coproporphyrinogen III => Protoporphyrinogen IX. Coproporphyrinogen III + Oxygen <=> Protoporphyrinogen IX + 2 CO2 + 2 H2O (R03220, EC 1.3.3.3). Catalysed by coproporphyrinogen III oxidase: hemF (AB3G38_05255). Alternatively: Coproporphyrinogen III + 2 S-Adenosyl-L-methionine <=> Protoporphyrinogen IX + 2 CO2 + 2 L-Methionine + 2 5'-Deoxyadenosine (R06895, EC 1.3.98.3). Catalysed by oxygen-independent coproporphyrinogen III oxidase: hemN (AB3G38_21805).
9. Protoporphyrinogen IX => Protoporphyrin. Reaction R03222 or R09489 or R12605.
10. Protoporphyrin => Heme. Protoporphyrin + Fe2+ <=> Heme + 2 H+ (R00310, EC 4.98.1.1). Catalysed by protoporphyrin/coproporphyrin ferrochelatase: hemH (AB3G38_12590).

[NAD biosynthesis, aspartate => quinolinate => NAD (module M00115, complete in this genome)]
1. L-Aspartate => Iminoaspartate. L-Aspartate + Oxygen <=> Iminoaspartate + Hydrogen peroxide (R00481, EC 1.4.3.16). Catalysed by L-aspartate oxidase: nadB (AB3G38_16835).
2. Iminoaspartate => Quinolinate. Quinolinate + 2 H2O + Orthophosphate <=> Iminoaspartate + Glycerone phosphate (R04292, EC 2.5.1.72). Catalysed by quinolinate synthase: nadA (AB3G38_16840).
3. Quinolinate => Nicotinate D-ribonucleotide. Nicotinate D-ribonucleotide + Diphosphate + CO2 <=> Quinolinate + 5-Phospho-alpha-D-ribose 1-diphosphate (R03348, EC 2.4.2.19). Catalysed by nicotinate-nucleotide pyrophosphorylase (carboxylating): nadC (AB3G38_21245).
4. Nicotinate D-ribonucleotide => Deamino-NAD+. ATP + Nicotinate D-ribonucleotide <=> Diphosphate + Deamino-NAD+ (R03005, EC 2.7.7.18). Catalysed by nicotinate-nucleotide adenylyltransferase: nadD (AB3G38_16300).
5. Deamino-NAD+ => NAD+. ATP + Deamino-NAD+ + L-Glutamine + H2O <=> AMP + Diphosphate + NAD+ + L-Glutamate (R00257, EC 6.3.5.1). Catalysed by NAD+ synthase (glutamine-hydrolysing): AB3G38_18660.

[Lipoic acid biosynthesis, plants and bacteria, octanoyl-ACP => dihydrolipoyl-E2/H (module M00881, complete in this genome)]
1. Octanoyl-[acp] => [Lipoyl-carrier protein E2]-N6-octanoyl-L-lysine. Octanoyl-[acp] + Lipoyl-carrier protein E2 <=> [Lipoyl-carrier protein E2]-N6-octanoyl-L-lysine + Acyl-carrier protein (R12427, EC 2.3.1.181). Catalysed by lipoyl(octanoyl) transferase: lipB (AB3G38_18090).
2. [Lipoyl-carrier protein E2]-N6-octanoyl-L-lysine => Enzyme N6-(dihydrolipoyl)lysine. [Lipoyl-carrier protein E2]-N6-octanoyl-L-lysine + [Fe-S] cluster scaffold protein carrying a [4Fe-4S]2+ cluster + 2 S-Adenosyl-L-methionine + 2 Reduced [2Fe-2S] ferredoxin + 8 H+ <=> Enzyme N6-(dihydrolipoyl)lysine + [Fe-S] cluster scaffold protein + 2 Hydrogen sulfide + 4 Fe2+ + 2 L-Methionine + 2 5'-Deoxyadenosine + 2 Oxidized [2Fe-2S] ferredoxin (R12423, EC 2.8.1.8). Catalysed by lipoyl synthase: lipA (AB3G38_19230).
3. From the substrate of step 1: Octanoyl-[acp] => [Glycine cleavage system H]-N6-octanoyl-L-lysine. Octanoyl-[acp] + Glycine cleavage system H <=> [Glycine cleavage system H]-N6-octanoyl-L-lysine + Acyl-carrier protein (R12428, EC 2.3.1.181). Catalysed by lipoyl(octanoyl) transferase: lipB.
4. [Glycine cleavage system H]-N6-octanoyl-L-lysine => Dihydrolipoylprotein. [Glycine cleavage system H]-N6-octanoyl-L-lysine + [Fe-S] cluster scaffold protein carrying a [4Fe-4S]2+ cluster + 2 S-Adenosyl-L-methionine + 2 Reduced [2Fe-2S] ferredoxin + 8 H+ <=> Dihydrolipoylprotein + [Fe-S] cluster scaffold protein + 2 Hydrogen sulfide + 4 Fe2+ + 2 L-Methionine + 2 5'-Deoxyadenosine + 2 Oxidized [2Fe-2S] ferredoxin (R12424, EC 2.8.1.8). Catalysed by lipoyl synthase: lipA.

[Pantothenate biosynthesis, valine/L-aspartate => pantothenate (module M00119, complete in this genome)]
1. L-Valine <=> 3-Methyl-2-oxobutanoic acid. Reaction R01214.
2. 3-Methyl-2-oxobutanoic acid => 2-Dehydropantoate. 5,10-Methylenetetrahydrofolate + 3-Methyl-2-oxobutanoic acid + H2O <=> Tetrahydrofolate + 2-Dehydropantoate (R01226, EC 2.1.2.11). Catalysed by 3-methyl-2-oxobutanoate hydroxymethyltransferase: panB (AB3G38_19930).
3. 2-Dehydropantoate => (R)-Pantoate. Reaction R02472.
4. New starting compound: L-Aspartate => beta-Alanine. L-Aspartate <=> beta-Alanine + CO2 (R00489, EC 4.1.1.11). Catalysed by aspartate 1-decarboxylase: panD (AB3G38_17600).
5. (R)-Pantoate + beta-Alanine => Pantothenate. ATP + (R)-Pantoate + beta-Alanine <=> AMP + Diphosphate + Pantothenate (R02473, EC 6.3.2.1). Catalysed by pantoate--beta-alanine ligase: panC (AB3G38_17595).

[Biotin biosynthesis, pimeloyl-ACP/CoA => biotin (module M00123, complete in this genome)]
1. Pimeloyl-[acyl-carrier protein] => 8-Amino-7-oxononanoate. Reaction R10124.
2. New starting compound: Pimeloyl-CoA => 8-Amino-7-oxononanoate. Reaction R03210.
3. 8-Amino-7-oxononanoate => 7,8-Diaminononanoate. S-Adenosyl-L-methionine + 8-Amino-7-oxononanoate <=> S-Adenosyl-4-methylthio-2-oxobutanoate + 7,8-Diaminononanoate (R03231, EC 2.6.1.62). Catalysed by adenosylmethionine---8-amino-7-oxononanoate aminotransferase: bioA (AB3G38_08065).
4. 7,8-Diaminononanoate => Dethiobiotin. ATP + 7,8-Diaminononanoate + CO2 <=> ADP + Orthophosphate + Dethiobiotin (R03182, EC 6.3.3.3). Catalysed by dethiobiotin synthetase: bioD (AB3G38_08055).
5. Dethiobiotin => Biotin. Dethiobiotin + Sulfur donor + 2 S-Adenosyl-L-methionine + 2 e- + 2 H+ <=> Biotin + 2 L-Methionine + 2 5'-Deoxyadenosine (R01078, EC 2.8.1.6). Catalysed by biotin synthase: bioB (AB3G38_08060).

[Adenine ribonucleotide biosynthesis, IMP => ADP,ATP (module M00049, complete in this genome)]
1. IMP => N6-(1,2-Dicarboxyethyl)-AMP. Reaction R01135.
2. N6-(1,2-Dicarboxyethyl)-AMP => AMP. N6-(1,2-Dicarboxyethyl)-AMP <=> Fumarate + AMP (R01083, EC 4.3.2.2). Catalysed by adenylosuccinate lyase: purB (AB3G38_10625).
3. AMP => ADP. ATP + AMP <=> 2 ADP (R00127, EC 2.7.4.3). Catalysed by adenylate kinase: AB3G38_12680.
4. ADP => ATP. Reaction R00331.

[Thiamine biosynthesis, archaea, AIR (+ NAD+) => TMP/TPP (module M00896, partly present)]
1. Glycine + NAD+ => ADP-5-ethyl-4-methylthiazole-2-carboxylate. Reaction R12026.
2. ADP-5-ethyl-4-methylthiazole-2-carboxylate => 2-(2-Carboxy-4-methylthiazol-5-yl)ethyl phosphate. Reaction R10711.
3. New starting compound: Aminoimidazole ribotide => 4-Amino-2-methyl-5-(phosphooxymethyl)pyrimidine. Aminoimidazole ribotide + S-Adenosyl-L-methionine <=> 4-Amino-2-methyl-5-(phosphooxymethyl)pyrimidine + 5'-Deoxyadenosine + L-Methionine + Formate + CO (R03472, EC 4.1.99.17). Catalysed by phosphomethylpyrimidine synthase: thiC (AB3G38_21890).
4. 4-Amino-2-methyl-5-(phosphooxymethyl)pyrimidine => 4-Amino-5-hydroxymethyl-2-methylpyrimidine diphosphate. ATP + 4-Amino-2-methyl-5-(phosphooxymethyl)pyrimidine <=> ADP + 4-Amino-5-hydroxymethyl-2-methylpyrimidine diphosphate (R04509, EC 2.7.4.7). Catalysed by hydroxymethylpyrimidine/phosphomethylpyrimidine kinase: thiD (AB3G38_07400).
5. 4-Amino-5-hydroxymethyl-2-methylpyrimidine diphosphate + 2-(2-Carboxy-4-methylthiazol-5-yl)ethyl phosphate => Thiamin monophosphate. Reaction R10712.
6. Thiamin monophosphate => Thiamin diphosphate. ATP + Thiamin monophosphate <=> ADP + Thiamin diphosphate (R00617, EC 2.7.4.16). Catalysed by thiamine-monophosphate kinase: thiL (AB3G38_16845).

[Menaquinone biosynthesis, futalosine pathway (module M00930, partly present)]
1. Chorismate => 3-[(1-Carboxyvinyl)oxy]benzoate. Reaction R10666.
2. 3-[(1-Carboxyvinyl)oxy]benzoate => 6-Amino-6-deoxyfutalosine. S-Adenosyl-L-methionine + 3-[(1-Carboxyvinyl)oxy]benzoate + H2O <=> 6-Amino-6-deoxyfutalosine + L-Methionine + HCO3- (R10667, EC 2.5.1.120). Catalysed by aminodeoxyfutalosine synthase: mqnE (AB3G38_03735).
3. 6-Amino-6-deoxyfutalosine => Futalosine. Reaction R10695.
4. Futalosine => Dehypoxanthine futalosine. Futalosine + H2O <=> Dehypoxanthine futalosine + Hypoxanthine (R08587, EC 3.2.2.26). Catalysed by futalosine hydrolase: mqnB (AB3G38_15955).
5. Dehypoxanthine futalosine => Cyclic dehypoxanthine futalosine. Dehypoxanthine futalosine + S-Adenosyl-L-methionine <=> Cyclic dehypoxanthine futalosine + 5'-Deoxyadenosine + L-Methionine (R08588, EC 1.21.98.1). Catalysed by cyclic dehypoxanthinyl futalosine synthase: mqnC (AB3G38_24500).
6. Cyclic dehypoxanthine futalosine => 1,4-Dihydroxy-6-naphthoate. Reaction R08589.

[Further reactions]
  Uroporphyrinogen III => Precorrin 2. 2 S-Adenosyl-L-methionine + Uroporphyrinogen III <=> 2 S-Adenosyl-L-homocysteine + Precorrin 2 (R03194, EC 2.1.1.107). Catalysed by uroporphyrin-III C-methyltransferase: cobA (AB3G38_14500), cobA (AB3G38_24925).
  Malonyl-[acp] methyl ester => 3-Ketoglutaryl-[acp] methyl ester. Malonyl-[acp] methyl ester + Malonyl-[acyl-carrier protein] <=> 3-Ketoglutaryl-[acp] methyl ester + CO2 + Acyl-carrier protein (R10115, EC 2.3.1.179). Catalysed by 3-oxoacyl-[acyl-carrier-protein] synthase II: fabF (AB3G38_13000), fabF (AB3G38_16275).
  3-Ketoglutaryl-[acp] methyl ester => 3-Hydroxyglutaryl-[acp] methyl ester. 3-Ketoglutaryl-[acp] methyl ester + NADPH + H+ <=> 3-Hydroxyglutaryl-[acp] methyl ester + NADP+ (R10116, EC 1.1.1.100). Catalysed by 3-oxoacyl-[acyl-carrier protein] reductase: AB3G38_00855, AB3G38_23945.
  Glutaryl-[acp] methyl ester => 3-Ketopimeloyl-[acp] methyl ester. Glutaryl-[acp] methyl ester + Malonyl-[acyl-carrier protein] <=> 3-Ketopimeloyl-[acp] methyl ester + CO2 + Acyl-carrier protein (R10119, EC 2.3.1.179). Catalysed by 3-oxoacyl-[acyl-carrier-protein] synthase II: fabF.
  3-Ketopimeloyl-[acp] methyl ester => 3-Hydroxypimeloyl-[acp] methyl ester. 3-Ketopimeloyl-[acp] methyl ester + NADPH + H+ <=> 3-Hydroxypimeloyl-[acp] methyl ester + NADP+ (R10120, EC 1.1.1.100). Catalysed by 3-oxoacyl-[acyl-carrier protein] reductase: AB3G38_00855, AB3G38_23945.
  2,5-Diamino-6-(5-phospho-D-ribosylamino)pyrimidin-4(3H)-one => 5-Amino-6-(5'-phosphoribosylamino)uracil. 2,5-Diamino-6-(5-phospho-D-ribosylamino)pyrimidin-4(3H)-one + H2O <=> 5-Amino-6-(5'-phosphoribosylamino)uracil + Ammonia (R03459, EC 3.5.4.26). Catalysed by diaminohydroxyphosphoribosylaminopyrimidine deaminase / 5-amino-6-(5-phosphoribosylamino)uracil reductase: ribD (AB3G38_05120).
  5-Amino-6-(5'-phosphoribosylamino)uracil => 5-Amino-6-(5'-phospho-D-ribitylamino)uracil. 5-Amino-6-(5'-phospho-D-ribitylamino)uracil + NADP+ <=> 5-Amino-6-(5'-phosphoribosylamino)uracil + NADPH + H+ (R03458, EC 1.1.1.193). Catalysed by diaminohydroxyphosphoribosylaminopyrimidine deaminase / 5-amino-6-(5-phosphoribosylamino)uracil reductase: ribD.
  D-Ribulose 5-phosphate => L-3,4-Dihydroxybutan-2-one 4-phosphate. D-Ribulose 5-phosphate <=> L-3,4-Dihydroxybutan-2-one 4-phosphate + Formate (R07281, EC 4.1.99.12). Catalysed by 3,4-dihydroxy 2-butanone 4-phosphate synthase: ribB (AB3G38_21855).
  5-Amino-6-(1-D-ribitylamino)uracil + L-3,4-Dihydroxybutan-2-one 4-phosphate => 6,7-Dimethyl-8-(D-ribityl)lumazine. 5-Amino-6-(1-D-ribitylamino)uracil + L-3,4-Dihydroxybutan-2-one 4-phosphate <=> 6,7-Dimethyl-8-(D-ribityl)lumazine + 2 H2O + Orthophosphate (R04457, EC 2.5.1.78). Catalysed by 6,7-dimethyl-8-ribityllumazine synthase: ribH (AB3G38_19245).
  L-Tyrosine => Iminoglycine. L-Tyrosine + S-Adenosyl-L-methionine + Reduced acceptor <=> Iminoglycine + 4-Cresol + 5'-Deoxyadenosine + L-Methionine + Acceptor (R10246, EC 4.1.99.19). Catalysed by 2-iminoacetate synthase: thiH (AB3G38_21910).
  Demethylmenaquinol => Menaquinol. Demethylmenaquinol + S-Adenosyl-L-methionine <=> Menaquinol + S-Adenosyl-L-homocysteine (R09736, EC 2.1.1.163). Catalysed by demethylmenaquinone methyltransferase / 2-methoxy-6-polyprenyl-1,4-benzoquinol methylase: ubiE (AB3G38_20795).
  2-Methoxy-6-all-trans-polyprenyl-1,4-benzoquinol => 5-Methoxy-2-methyl-3-(all-trans-polyprenyl)benzene-1,4-diol. S-Adenosyl-L-methionine + 2-Methoxy-6-all-trans-polyprenyl-1,4-benzoquinol <=> S-Adenosyl-L-homocysteine + 5-Methoxy-2-methyl-3-(all-trans-polyprenyl)benzene-1,4-diol (R09737, EC 2.1.1.201). Catalysed by demethylmenaquinone methyltransferase / 2-methoxy-6-polyprenyl-1,4-benzoquinol methylase: ubiE.
  Adenosyl cobyrinate hexaamide => Adenosyl cobinamide. ATP + Adenosyl cobyrinate hexaamide + (R)-1-Aminopropan-2-ol <=> ADP + Orthophosphate + Adenosyl cobinamide (R07302, EC 6.3.1.10). Catalysed by adenosylcobinamide-phosphate synthase: cbiB (AB3G38_08555).
  Adenosyl cobyrinate hexaamide => Adenosyl cobinamide phosphate. Adenosyl cobyrinate hexaamide + D-1-Aminopropan-2-ol O-phosphate + ATP <=> Adenosyl cobinamide phosphate + ADP + Orthophosphate (R06529, EC 6.3.1.10). Catalysed by adenosylcobinamide-phosphate synthase: cbiB.
  Dimethylbenzimidazole => N1-(5-Phospho-alpha-D-ribosyl)-5,6-dimethylbenzimidazole. Nicotinate D-ribonucleotide + Dimethylbenzimidazole <=> Nicotinate + N1-(5-Phospho-alpha-D-ribosyl)-5,6-dimethylbenzimidazole + H+ (R04148, EC 2.4.2.21). Catalysed by nicotinate-nucleotide--dimethylbenzimidazole phosphoribosyltransferase: cobT (AB3G38_08510).
  N1-(5-Phospho-alpha-D-ribosyl)-5,6-dimethylbenzimidazole => alpha-Ribazole. N1-(5-Phospho-alpha-D-ribosyl)-5,6-dimethylbenzimidazole + H2O <=> alpha-Ribazole + Orthophosphate (R04594, EC 3.1.3.73). Catalysed by alpha-ribazole phosphatase: cobC (AB3G38_08500).
  Coproporphyrin III => Fe-coproporphyrin III. Fe-coproporphyrin III + 2 H+ <=> Coproporphyrin III + Fe2+ (R11329, EC 4.99.1.9). Catalysed by protoporphyrin/coproporphyrin ferrochelatase: hemH.
  3-Hydroxy-L-kynurenine => 3-Hydroxyanthranilate. 3-Hydroxy-L-kynurenine + H2O <=> 3-Hydroxyanthranilate + L-Alanine (R02668, EC 3.7.1.3). Catalysed by kynureninase: kynU (AB3G38_07975).
  D-Fructose 6-phosphate => D-Mannose 6-phosphate. D-Mannose 6-phosphate <=> D-Fructose 6-phosphate (R00772, EC 5.3.1.8). Catalysed by mannose-6-phosphate isomerase: AB3G38_12995.
  6-(Hydroxymethyl)-7,8-dihydropterin => Dihydropteroate. 6-(Hydroxymethyl)-7,8-dihydropterin + 4-Aminobenzoate <=> Dihydropteroate + H2O (R03066, EC 2.5.1.15). Catalysed by dihydropteroate synthase: folP (AB3G38_13940).
  6-Hydroxymethyl-7,8-dihydropterin diphosphate => Dihydropteroate. 6-Hydroxymethyl-7,8-dihydropterin diphosphate + 4-Aminobenzoate <=> Diphosphate + Dihydropteroate (R03067, EC 2.5.1.15). Catalysed by dihydropteroate synthase: folP.
  L-Gulonate => L-Gulono-1,4-lactone. L-Gulono-1,4-lactone + H2O <=> L-Gulonate (R02933, EC 3.1.1.17). Catalysed by gluconolactonase: AB3G38_24080.
  2-Oxo-3-hydroxy-4-phosphobutanoate <=> O-Phospho-4-hydroxy-L-threonine. O-Phospho-4-hydroxy-L-threonine + 2-Oxoglutarate <=> 2-Oxo-3-hydroxy-4-phosphobutanoate + L-Glutamate (R05085, EC 2.6.1.52). Catalysed by phosphoserine aminotransferase: serC (AB3G38_03610), serC (AB3G38_13170).
  Pyridoxine phosphate => Pyridoxal phosphate. Pyridoxine phosphate + Oxygen <=> Hydrogen peroxide + Pyridoxal phosphate (R00278, EC 1.4.3.5). Catalysed by pyridoxamine 5'-phosphate oxidase: pdxH (AB3G38_03800).
  Pantetheine 4'-phosphate => Dephospho-CoA. ATP + Pantetheine 4'-phosphate <=> Diphosphate + Dephospho-CoA (R03035, EC 2.7.7.3). Catalysed by pantetheine-phosphate adenylyltransferase: coaD (AB3G38_22655).
  L-Glutamine => Carbamoyl phosphate. 2 ATP + L-Glutamine + HCO3- + H2O <=> 2 ADP + Orthophosphate + L-Glutamate + Carbamoyl phosphate (R00575, EC 6.3.5.5). Catalysed by carbamoyl-phosphate synthase large subunit: carB (AB3G38_17510); carbamoyl-phosphate synthase small subunit: carA (AB3G38_19925).
  Orotate + 5-Phospho-alpha-D-ribose 1-diphosphate => Orotidine 5'-phosphate. Orotidine 5'-phosphate + Diphosphate <=> Orotate + 5-Phospho-alpha-D-ribose 1-diphosphate (R01870, EC 2.4.2.10). Catalysed by orotate phosphoribosyltransferase: pyrE (AB3G38_22645).
  Orotidine 5'-phosphate => UMP. Orotidine 5'-phosphate <=> UMP + CO2 (R00965, EC 4.1.1.23). Catalysed by orotidine-5'-phosphate decarboxylase: pyrF (AB3G38_11195).
  (2R)-O-Phospho-3-sulfolactate => (2R)-3-Sulfolactate. (2R)-O-Phospho-3-sulfolactate + H2O <=> (2R)-3-Sulfolactate + Orthophosphate (R05789, EC 3.1.3.71). Catalysed by 2-phosphosulfolactate phosphatase: AB3G38_18640.
  Dephospho-CoA => CoA. ATP + Dephospho-CoA <=> ADP + CoA (R00130, EC 2.7.1.24). Catalysed by dephospho-CoA kinase: coaE (AB3G38_22255).
  GTP => (8S)-3',8-Cyclo-7,8-dihydroguanosine 5'-triphosphate. GTP + S-Adenosyl-L-methionine + Reduced acceptor <=> (8S)-3',8-Cyclo-7,8-dihydroguanosine 5'-triphosphate + 5'-Deoxyadenosine + L-Methionine + Acceptor (R09394, EC 4.1.99.22). Catalysed by GTP 3',8-cyclase: moaA (AB3G38_15275).
  3-Aminopropanal => beta-Alanine. 3-Aminopropanal + NAD+ + H2O <=> beta-Alanine + NADH + H+ (R00904, EC 1.2.1.3). Catalysed by aldehyde dehydrogenase (NAD+): AB3G38_03965.
  8-Amino-7-(carboxyamino)nonanoate => Dethiobiotin. 8-Amino-7-(carboxyamino)nonanoate + ATP <=> Dethiobiotin + ADP + Orthophosphate (R12934, EC 6.3.3.3). Catalysed by dethiobiotin synthetase: bioD.
  UMP <=> UDP. ATP + UMP <=> ADP + UDP (R00158, EC 2.7.4.22). Catalysed by uridylate kinase: pyrH (AB3G38_17460).
  Tetrahydrofolate => 5,10-Methylenetetrahydrofolate. 5,10-Methylenetetrahydrofolate + Glycine + H2O <=> Tetrahydrofolate + L-Serine (R00945, EC 2.1.2.1). Catalysed by glycine hydroxymethyltransferase: glyA (AB3G38_14965).
  Phylloquinone => Phylloquinol. Phylloquinone + NADH + H+ <=> Phylloquinol + NAD+ (R03816, EC 1.6.5.2). Catalysed by NAD(P)H dehydrogenase (quinone): AB3G38_06140.
  Heme => Heme O. Heme + H2O + trans,trans-Farnesyl diphosphate <=> Heme O + Diphosphate (R07411, EC 2.5.1.141). Catalysed by heme o synthase: cyoE (AB3G38_18375).
  GTP => 7,8-Dihydroneopterin 3'-triphosphate. GTP + H2O <=> 7,8-Dihydroneopterin 3'-triphosphate + Formate (R00424, EC 3.5.4.16). Catalysed by GTP cyclohydrolase IA: folE (AB3G38_15945).
  Menaquinone => Menaquinol. Menaquinone + H+ + NADH <=> Menaquinol + NAD+ (R02964, EC 1.6.5.2). Catalysed by NAD(P)H dehydrogenase (quinone): AB3G38_06140.
  4-Amino-5-hydroxymethyl-2-methylpyrimidine => 4-Amino-2-methyl-5-(phosphooxymethyl)pyrimidine. ATP + 4-Amino-5-hydroxymethyl-2-methylpyrimidine <=> ADP + 4-Amino-2-methyl-5-(phosphooxymethyl)pyrimidine (R03471, EC 2.7.1.49). Catalysed by hydroxymethylpyrimidine/phosphomethylpyrimidine kinase: thiD.
  Enzyme N6-(dihydrolipoyl)lysine <=> Enzyme N6-(lipoyl)lysine. Enzyme N6-(dihydrolipoyl)lysine + NAD+ <=> Enzyme N6-(lipoyl)lysine + NADH + H+ (R07618, EC 1.8.1.4). Catalysed by dihydrolipoyl dehydrogenase: lpdA (AB3G38_10765), lpdA (AB3G38_14295).
  L-Methionine => S-Adenosyl-L-methionine. Orthophosphate + Diphosphate + S-Adenosyl-L-methionine <=> ATP + L-Methionine + H2O (R00177, EC 2.5.1.6). Catalysed by S-adenosylmethionine synthetase: metK (AB3G38_15695).
  Nicotinate => Nicotinate D-ribonucleotide. Nicotinate D-ribonucleotide + Diphosphate + ADP + Orthophosphate <=> Nicotinate + 5-Phospho-alpha-D-ribose 1-diphosphate + ATP + H2O + H+ (R01724, EC 6.3.4.21). Catalysed by nicotinate phosphoribosyltransferase: pncB (AB3G38_11030).

[Other genes on the map]
  folK (AB3G38_11215): 2-amino-4-hydroxy-6-hydroxymethyldihydropteridine diphosphokinase [K00950; EC 2.7.6.3]

[Modules complete in this genome]
  Adenine ribonucleotide biosynthesis, IMP => ADP,ATP (M00049)
  NAD biosynthesis, aspartate => quinolinate => NAD (M00115)
  Pantothenate biosynthesis, valine/L-aspartate => pantothenate (M00119)
  Coenzyme A biosynthesis, pantothenate => CoA (M00120)
  Heme biosynthesis, plants and bacteria, glutamate => heme (M00121)
  Cobalamin biosynthesis, cobyrinate a,c-diamide => cobalamin (M00122)
  Biotin biosynthesis, pimeloyl-ACP/CoA => biotin (M00123)
  Lipoic acid biosynthesis, plants and bacteria, octanoyl-ACP => dihydrolipoyl-E2/H (M00881)
